AGORA2 Escherichia coli KTE73: Thiamine metabolism
Organism: Escherichia coli KTE73
15 reactions and 20 genes.

- 5-amino-1-(5-phospho-D-ribosyl)imidazole + H2O → 4-Amino-5-hydroxymethyl-2-methylpyrimidine + glycolaldehyde + 0.5 O2 + phosphate in the cytosol. 4-amino-5-hydroxymethyl-2-methylpyrimidine synthetase, encoded by A1UI_RS17390. MetaNetX MNXR80464.
- 4-Amino-5-hydroxymethyl-2-methylpyrimidine + ATP → 4-Amino-2-methyl-5-phosphomethylpyrimidine + ADP + H+ in the cytosol. hydroxymethylpyrimidine kinase (ATP) (EC 2.7.1.49), encoded by A1UI_RS04195. MetaNetX MNXR2985.
- 4-Amino-2-methyl-5-phosphomethylpyrimidine + ATP → 2-Methyl-4-amino-5-hydroxymethylpyrimidine diphosphate + ADP in the cytosol. phosphomethylpyrimidine kinase (EC 2.7.4.7), encoded by 1182680.3.2311_18.peg. MetaNetX MNXR69768.
- 2-Methyl-4-amino-5-hydroxymethylpyrimidine diphosphate + 4-Methyl-5-(2-phosphoethyl)-thiazole + H+ → Diphosphate + Thiamin monophosphate in the cytosol. thiamine-phosphate diphosphorylase (EC 2.5.1.3), encoded by A1UI_RS17395. MetaNetX MNXR55960.
- H2O + Thiamin monophosphate → phosphate + Thiamin in the cytosol. Thiamin Phosphatase (EC 3.1.3.1, 3.1.3.100, 3.1.3.2), no gene assigned. KEGG R02135; MetaNetX MNXR104823.
- ATP + Thiamin → ADP + H+ + Thiamin monophosphate in the cytosol. thiamine kinase (EC 2.7.1.89), encoded by A1UI_RS09020 or WP_001116565.1.
- ATP + Thiamin monophosphate → ADP + Thiamine diphosphate in the cytosol. thiamine-phosphate kinase (EC 2.7.4.16), encoded by WP_000742107.1 or A1UI_RS12665.
- 2-Methyl-4-amino-5-hydroxymethylpyrimidine diphosphate + 4-Methyl-5-[2-(phosphonooxy)ethyl]-1,3-thiazole-2-carboxylate + 2 H+ ⇌ CO2 + Diphosphate + Thiamin monophosphate in the cytosol. Thiamine-phosphate diphosphorylase, encoded by 1182680.3.4357_5.peg.
- H2O + Thiamin → 4-Amino-5-hydroxymethyl-2-methylpyrimidine + 4-Methyl-5-(2-hydroxyethyl)-thiazole + H+ in the cytosol. thiaminase (EC 3.5.99.2), encoded by A1UI_RS11555 or WP_000766901.1 or WP_001237072.1. MetaNetX MNXR5106.
- 4-Methyl-5-(2-hydroxyethyl)-thiazole + ATP → 4-Methyl-5-(2-phosphoethyl)-thiazole + ADP + H+ in the cytosol. hydroxyethylthiazole kinase (EC 2.7.1.50), encoded by WP_001195564.1 or A1UI_RS04190. MetaNetX MNXR2946.
- 5-amino-1-(5-phospho-D-ribosyl)imidazole + H2O + NAD+ → 4-Amino-2-methyl-5-phosphomethylpyrimidine + 2 Formate + 3 H+ + NADH in the cytosol. 4-amino-2-methyl-5-phosphomethylpyrimidine synthetase, no gene assigned. MetaNetX MNXR68362.
- 5-amino-1-(5-phospho-D-ribosyl)imidazole + S-Adenosyl-L-methionine → 4-Amino-2-methyl-5-phosphomethylpyrimidine + carbon monoxide + 5-Deoxyadenosine + Formate + 2 H+ + L-methionine in the cytosol. 4-amino-2-methyl-5-phosphomethylpyrimidine synthetase, encoded by 1182680.3.4358_16.peg.
- Adenylyl-[ThiS protein] + S-sulfanylcysteine-[IscS protein] + NADPH ⇌ AMP + HS-[IscS protein] + NADP+ + Thiocarboxy-[ThiS protein] in the cytosol. tRNA uracil 4-sulfurtransferase, encoded by 1182680.3.473_21.peg.
- 1-deoxy-D-xylulose 5-phosphate + Iminoglycine + Thiocarboxy-[ThiS protein] ⇌ 2-[(2R,5Z)-2-Carboxy-4-methylthiazol-5(2H)-ylidene]ethyl phosphate + 2 H2O + H+ + [ThiS protein] in the cytosol. Thiazole synthase, encoded by 1182680.3.4354.peg.
- ATP + L-cysteine + 1-deoxy-D-xylulose 5-phosphate + L-tyrosine → 4-Hydroxy-benzyl alcohol + 4-Methyl-5-(2-phosphoethyl)-thiazole + L-alanine + AMP + CO2 + H2O + H+ + Diphosphate in the cytosol. thiazole phosphate synthesis, encoded by A1UI_RS17400 and unknown gene and A1UI_RS17405 and unknown genes and A1UI_RS17410. MetaNetX MNXR69971.

Genes: A1UI_RS17390, 1182680.3.4358_16.peg, 1182680.3.4354.peg, WP_001195564.1, A1UI_RS04190, A1UI_RS04195, 1182680.3.2311_18.peg, 1182680.3.473_21.peg, A1UI_RS17400, A1UI_RS17405, A1UI_RS17410, A1UI_RS09020, WP_001116565.1, A1UI_RS11555, WP_000766901.1, WP_001237072.1, WP_000742107.1, A1UI_RS12665, A1UI_RS17395, 1182680.3.4357_5.peg